One subsystem of Path2Models BMID000000140825, a genome-scale metabolic model of Selenomonas sputigena (strain ATCC 35185 / DSM 20758 / VPI D19B-28): 4 reactions and 8 genes.
The model assigns no subsystems; reactions are grouped by the KEGG pathway of their KEGG reaction, so a group may be only a fragment of its pathway. Arrows are two-way because the pipeline did not curate directions.

reaction | equation | compartment | EC | gene rule | PMID
dTDP-6-deoxy-L-talose:NADP+ 4-oxidoreductase | H(+) + dTDP-4-dehydro-6-deoxy-L-mannose(2-) + NADPH <-> NADP(+) + dTDP-6-deoxy-beta-L-mannose | intracellular | 1.1.1.133, 1.1.1.134 | Selsp_0136 or MetaCyc_GCBU_140_MONOMER | -
dTDP-4-dehydro-6-deoxy-D-glucose 3,5-epimerase | dTDP-4-dehydro-6-deoxy-L-mannose(2-) <-> dTDP-4-dehydro-6-deoxy-alpha-D-glucose | intracellular | 5.1.3.13 | Selsp_0823 or MetaCyc_GCBU_840_MONOMER | -
dTDPglucose 4,6-hydro-lyase | H2O + dTDP-4-dehydro-6-deoxy-alpha-D-glucose <-> dTDP-alpha-D-glucose | intracellular | 4.2.1.46 | Selsp_0824 or MetaCyc_GCBU_841_MONOMER | -
dTTP:alpha-D-glucose-1-phosphate thymidylyltransferase | H(+) + diphosphate(3-) + dTDP-alpha-D-glucose <-> H(+) + dTTP(3-) + alpha-D-glucose 1-phosphate(2-) | intracellular | 2.7.7.24, 2.7.7.33 | Selsp_0822 or MetaCyc_GCBU_839_MONOMER | -

Subsystem: Polyketide sugar unit biosynthesis